TBE6-bin-10 (celawson87/reverseEcology): Folate biosynthesis
Organism: an organism or community that the file does not name
15 reactions and 15 genes.
The model file names no subsystems; reactions are grouped by the subsystem or pathway that their identifiers have in BiGG, VMH, KEGG or MetaCyc, so a group may be only a fragment of its pathway.

reaction | equation | compartment | EC | gene rule | PMID
5 6 7 8 tetrahydrobiopterin NAD oxidoreductase | NADH + H+ + Dihydrobiopterin ⇌ NAD + Tetrahydrobiopterin | cytosol | 1.5.1.34, 1.6.99.7 | TBE6-bin-10_CDS_3377 or TBE6-bin-10_CDS_4258 | -
5 6 7 8 tetrahydrobiopterin NADP oxidoreductase | NADPH + H+ + Dihydrobiopterin ⇌ NADP + Tetrahydrobiopterin | cytosol | 1.5.1.34 | TBE6-bin-10_CDS_3377 or TBE6-bin-10_CDS_4258 | -
chorismate:L-glutamine aminotransferase | L-Glutamine + Chorismate ⇌ L-Glutamate + ADC | cytosol | 2.6.1.85 | TBE6-bin-10_CDS_5328 or TBE6-bin-10_CDS_5328 or TBE6-bin-10_CDS_5685 | -
7,8-dihydropteroate:L-glutamate ligase (ADP-forming) | ATP + L-Glutamate + Dihydropteroate → ADP + Phosphate + H+ + Dihydrofolate | cytosol | 6.3.2.12, 6.3.2.17 | (TBE6-bin-10_CDS_3384 or TBE6-bin-10_CDS_2938 or TBE6-bin-10_CDS_2832) and (TBE6-bin-10_CDS_2832 or TBE6-bin-10_CDS_2938 or TBE6-bin-10_CDS_3384) | -
Tetrahydrofolate:L-glutamate gamma-ligase (ADP-forming) | ATP + L-Glutamate + Tetrahydrofolate → ADP + Phosphate + H+ + THF-L-glutamate | cytosol | 6.3.2.17 | (TBE6-bin-10_CDS_2832 or TBE6-bin-10_CDS_2938 or TBE6-bin-10_CDS_3384) and (TBE6-bin-10_CDS_3384 or TBE6-bin-10_CDS_2832 or TBE6-bin-10_CDS_2938) | -
4-amino-4-deoxychorismate pyruvate-lyase | ADC → Pyruvate + H+ + ABEE | cytosol | 4.1.3.38 | TBE6-bin-10_CDS_5685 | -
2 amino 4 hydroxy 6 hydroxymethyl 7 8 dihydropteridine diphosphate 4 aminobenzoate 2 amino 4 hydroxydihydropteridine 6 methenyltransferase | ABEE + 2-Amino-4-hydroxy-6-hydroxymethyl-7-8-dihydropteridinediphosphate → PPi + H+ + Dihydropteroate | cytosol | 2.5.1.15 | TBE6-bin-10_CDS_5248 or TBE6-bin-10_CDS_2934 | -
2 amino 4 hydroxy 6 hydroxymethyl 7 8 dihydropteridine 4 aminobenzoate 2 amino 4 hydroxydihydropteridine 6 methenyltransferase | ABEE + 6-hydroxymethyl dihydropterin ⇌ H2O + Dihydropteroate | cytosol | 2.5.1.15 | TBE6-bin-10_CDS_5248 or TBE6-bin-10_CDS_2934 | -
GTP 8 9 hydrolase | H2O + GTP → Formamidopyrimidine nucleoside triphosphate | cytosol | 3.5.4.16 | TBE6-bin-10_CDS_4188 or TBE6-bin-10_CDS_3454 | -
formamidopyrimidine nucleoside triphosphate amidohydrolase | H2O + Formamidopyrimidine nucleoside triphosphate ⇌ Formate + H+ + 2,5-Diaminopyrimidine nucleoside triphosphate | cytosol | 3.5.4.16 | TBE6-bin-10_CDS_4188 or TBE6-bin-10_CDS_3454 | -
2 5 Diaminopyrimidine nucleoside triphosphate mutase | 2,5-Diaminopyrimidine nucleoside triphosphate ⇌ 2,5-Diamino-6-(5'-triphosphoryl-3',4'-trihydroxy-2'-oxopentyl)- amino-4-oxopyrimidine | cytosol | 3.5.4.16 | TBE6-bin-10_CDS_4188 or TBE6-bin-10_CDS_3454 | -
2 Amino 4 hydroxy 6 erythro 1 2 3 trihydroxypropyl dihydropteridine triphosphate hydrolase | 2,5-Diamino-6-(5'-triphosphoryl-3',4'-trihydroxy-2'-oxopentyl)- amino-4-oxopyrimidine → H2O + 7,8-Dihydroneopterin 3'-triphosphate | cytosol | 3.5.4.16 | TBE6-bin-10_CDS_4188 or TBE6-bin-10_CDS_3454 | -
2 Amino 4 hydroxy 6 erythro 1 2 3 trihydroxypropyl dihydropteridine triphosphate phosphohydrolase alkaline optimum | 3 H2O + 7,8-Dihydroneopterin 3'-triphosphate → 3 Phosphate + 3 H+ + Dihydroneopterin | cytosol | 3.1.3.1 | TBE6-bin-10_CDS_5259 or TBE6-bin-10_CDS_5742 | -
2 amino 4 hydroxy 6 D erythro 1 2 3 trihydroxypropyl 7 8 dihydropteridine glycolaldehyde lyase | Dihydroneopterin ⇌ Glycolaldehyde + 6-hydroxymethyl dihydropterin | cytosol | 4.1.2.25 | TBE6-bin-10_CDS_4495 | -
ATP 2 amino 4 hydroxy 6 hydroxymethyl 7 8 dihydropteridine 6 pyrophosphotransferase | ATP + 6-hydroxymethyl dihydropterin ⇌ AMP + H+ + 2-Amino-4-hydroxy-6-hydroxymethyl-7-8-dihydropteridinediphosphate | cytosol | 2.7.6.3 | TBE6-bin-10_CDS_5030 | -